# Phospholipid Biosynthesis CL(18:1(9Z)/22:1(9Z)/18:1(9Z)/22:1(9Z)) (PW755277)

Organism: Escherichia coli
Category: Metabolic

## Description
Phospholipids are membrane components in E. coli. The major phospholipids of E. coli are phosphatidylethanolamine, phosphatidylglycerol and cardiolipin. All phospholipids contain sn-glycerol-3-phosphate esterified with fatty acids at the sn-1 and sn-2 positions. The reaction starts from a glycerone phosphate (dihydroxyacetone phosphate) produced in glycolysis. The glycerone phosphate is transformed to a sn-glycerol 3-phosphate (glycerol 3 phosphate) by NADPH driven glycerol-3-phosphate dehydrogenase. Sn-glycerol 3-phosphate is transformed to a 1-acyl-sn-glycerol 3-phosphate(1-oleyl-2-lyso-phosphatidate , 1-palmitoylglycerol 3-phosphate , 1-stearoyl-sn-glycerol 3-phosphate). This can be achieve by a sn-glycerol-3-phosphate 1-0-acyltransferase that interacts either with a long-chain acyl-CoA or with an acyl-[acp]. The 1-acyl-sn-glycerol 3-phosphate is transformed into a 1,2-diacyl-sn-glycerol 3-phosphate through a 1-acylglycerol-3-phosphate O-acyltransferase. This compound is then converted into a CPD-diacylglycerol through a CTP (phosphatidate cytididyltransferase. CPD-diacylglycerol can be transformed either to a L-1-phosphatidylserine or a L-1-phosphatidylglycerol-phosphate through a phosphatidylserine synthase or a phosphatidylglycerophosphate synthase respectively. The L-1-phosphatidylserine transforms into L-1-phosphatidylethanolamine through a phosphatidylserine decarboxylase, o the other hand L-1-phosphatidylglycerol-phosphate gets transformed into a L-1-phosphatidyl-glycerol through a phosphatidylglycerophosphatase. These 2 products combines produce a cardiolipin and a ethanolamine. The L-1 phosphatidyl-glycerol can also interact with cardiolipin synthase resulting in a glycerol and a cardiolipin.

## Proteins
Glycerol-3-phosphate dehydrogenase [NAD(P)+] (gpsA, P0A6S7); Glycerol-3-phosphate acyltransferase (plsB, P0A7A7); 1-acyl-sn-glycerol-3-phosphate acyltransferase (plsC, P26647); Phosphatidate cytidylyltransferase (cdsA, P0ABG1); CDP-diacylglycerol--serine O-phosphatidyltransferase (pssA, P23830); Phosphatidylserine decarboxylase proenzyme (psd, P0A8K1); CDP-diacylglycerol--glycerol-3-phosphate 3-phosphatidyltransferase (pgsA, P0ABF8); Phosphatidylglycerophosphatase B (pgpB, P0A924); Phosphatidylglycerophosphatase A (pgpA, P18200); Cardiolipin synthase C (clsC, P75919)

## Metabolites
Carbon dioxide; CDP-DG(18:1(9Z)/22:1(9Z)); Coenzyme A; Cytidine monophosphate; Cytidine triphosphate; DG(18:1(9Z)/22:1(9Z)/0:0); Dihydroxyacetone phosphate; Ethanolamine; Glycerol 3-phosphate; Hydrogen Ion; L-Serine; LysoPA(18:1(9Z)/0:0); NADP; NADPH; Oleoyl-CoA; PG(18:1(9Z)/22:1(9Z)); PGP(18:1(9Z)/22:1(9Z)); Phosphate; Pyrophosphate; Water

## Reactions among these elements
1. Dihydroxyacetone phosphate + Hydrogen Ion + NADPH => NADP + Glycerol 3-phosphate; enzyme: glycerol-3-phosphate dehydrogenase (aerobic) (gpsA)
2. Oleoyl-CoA + Glycerol 3-phosphate => Coenzyme A + LysoPA(18:1(9Z)/0:0); enzyme: Glycerol-3-phosphate acyltransferase, glycerol-3-phosphate acyltransferase (plsB)

## References
PMID 26443744